One subsystem of EMBL GEMs Prevotella brevis ATCC 19188, a genome-scale metabolic model of Prevotella brevis ATCC 19188: 19 reactions and 15 genes.
The model file names no subsystems; reactions are grouped by the subsystem or pathway that their identifiers have in BiGG, VMH, KEGG or MetaCyc, so a group may be only a fragment of its pathway.

reaction | equation | compartment | EC | gene rule | PMID
Homoserine O trans acetylase | Acetyl-CoA + L-Homoserine <-> CoA + O Acetyl L homoserine | cytosol | 2.3.1.31 | WP_027449131.1 or WP_027449781.1 | -
O acetylhomoserine  thiol  lyase | Hydrogen sulfide + O Acetyl L homoserine -> Acetate + H+ + L-Homocysteine | cytosol | 2.5.1.49 | WP_027449131.1 or WP_027449494.1 or WP_027454577.1 | -
Homocysteine S-methyltransferase | S-Adenosyl-L-methionine + L-Homocysteine -> S-Adenosyl-L-homocysteine + H+ + L-Methionine | cytosol | 2.1.1.10 | WP_027454564.1 | -
S-adenosylhomocysteine nucleosidase | S-Adenosyl-L-homocysteine + H2O -> Adenine + S-Ribosyl-L-homocysteine | cytosol | 3.2.2.9 | WP_027455066.1 | -
S-ribosylhomocysteine cleavage enzyme | S-Ribosyl-L-homocysteine -> 4,5-dihydroxy-2,3-pentanedione + L-Homocysteine | cytosol | 4.4.1.21 | WP_027455065.1 | -
4,5-dihydroxy-2,3-pentanedione cyclization (spontaneous) | 4,5-dihydroxy-2,3-pentanedione -> (2R,4S)-2-methyl-2,4-dihydroxydihydrofuran-3-one | cytosol | - | none (spontaneous) | -
(2R,4S)-2-methyl-2,3,3,4-tetrahydroxytetrahydrofuran synthesis (spontaneous) | H2O + (2R,4S)-2-methyl-2,4-dihydroxydihydrofuran-3-one -> (2R,4S)-2-methyl-2,3,3,4-tetrahydroxytetrahydrofuran | cytosol | - | none (spontaneous) | -
Methionine synthase | 5-Methyltetrahydrofolate + L-Homocysteine -> H+ + L-Methionine + 5,6,7,8-Tetrahydrofolate | cytosol | 2.1.1.13 | WP_027451025.1 or WP_052357161.1 | -
Methionine adenosyltransferase | ATP + H2O + L-Methionine -> S-Adenosyl-L-methionine + Phosphate + Diphosphate | cytosol | 2.5.1.6 | WP_027449263.1 | -
Cytosine 5 methyltransferase | S-Adenosyl-L-methionine + Cytosine <-> S-Adenosyl-L-homocysteine + H+ + 5-Methylcytosine | cytosol | 2.1.1.37 | - | -
Methionine oxidation (spontaneous) | Hydrogen peroxide + L-Methionine -> H2O + L-Methionine Sulfoxide | cytosol | - | none (spontaneous) | -
L-methionine-S-oxide reductase | L-Methionine Sulfoxide + Reduced thioredoxin -> H2O + L-Methionine + Oxidized thioredoxin | cytosol | 1.8.4.14 | WP_027456187.1 or (WP_027449039.1 and WP_027456187.1) or (WP_027456187.1 and WP_052342061.1) | -
Methionine oxidation 2 (spontaneous) | Hydrogen peroxide + L-Methionine -> H2O + L-methionine-R-sulfoxide | cytosol | - | none (spontaneous) | -
L-methionine-R-sulfoxide reductase | L-methionine-R-sulfoxide + Reduced thioredoxin -> H2O + L-Methionine + Oxidized thioredoxin | cytosol | 1.8.4.14 | WP_027456187.1 | -
METS | 5-Methyltetrahydrofolate + L-Homocysteine -> L-Methionine + 5,6,7,8-Tetrahydrofolate | cytosol | 2.1.1.13 | WP_052357161.1 | -
Homoserine O-succinyltransferase | L-Homoserine + Succinyl-CoA -> CoA + O-Succinyl-L-homoserine | cytosol | 2.3.1.46 | WP_027449781.1 | -
O-succinylhomoserine lyase (L-cysteine) | L-Cysteine + O-Succinyl-L-homoserine -> L-Cystathionine + H+ + Succinate | cytosol | 2.5.1.48 | WP_027449131.1 | -
Cystathionine b-lyase | L-Cystathionine + H2O -> L-Homocysteine + Ammonium + Pyruvate | cytosol | 4.4.1.8 | WP_027454576.1 or WP_027454705.1 | -
O-succinylhomoserine lyase (H2S) | Hydrogen sulfide + O-Succinyl-L-homoserine -> H+ + L-Homocysteine + Succinate | cytosol | 2.5.1.48 | WP_027449131.1 | -

Subsystem: Methionine Metabolism